Pathway: Metabolic pathways - Taurulus bubalis (long-spined sea-scorpion) (part 4 of 5)
KEGG pathway tbu01100
Organism: Taurulus bubalis (long-spined sea-scorpion)
Genes are placed on KEGG's reference pathway by orthology. The organism may not use every step.
Only part of this genome's gene assignments is listed here.

Further reactions
- 3-Methyl-2-oxobutanoic acid <=> [Dihydrolipoyllysine-residue (2-methylpropanoyl)transferase] S-(2-methylpropanoyl)dihydrolipoyllysine. 3-Methyl-2-oxobutanoic acid + Enzyme N6-(lipoyl)lysine <=> [Dihydrolipoyllysine-residue (2-methylpropanoyl)transferase] S-(2-methylpropanoyl)dihydrolipoyllysine + CO2 (R01701, EC 1.2.4.4). Catalysed by 2-oxoisovalerate dehydrogenase E1 component subunit alpha: bckdha.
- 2-Oxobutanoate <=> 2-(alpha-Hydroxypropyl)thiamine diphosphate. 2-Oxobutanoate + Thiamin diphosphate <=> 2-(alpha-Hydroxypropyl)thiamine diphosphate + CO2 (R10996, EC 1.2.4.4). Catalysed by 2-oxoisovalerate dehydrogenase E1 component subunit alpha: bckdha.
- 2-(alpha-Hydroxypropyl)thiamine diphosphate <=> Enzyme N6-(S-propyldihydrolipoyl)lysine. 2-(alpha-Hydroxypropyl)thiamine diphosphate + Enzyme N6-(lipoyl)lysine <=> Enzyme N6-(S-propyldihydrolipoyl)lysine + Thiamin diphosphate (R10997, EC 1.2.4.4). Catalysed by 2-oxoisovalerate dehydrogenase E1 component subunit alpha: bckdha.
- (S)-3-Methyl-2-oxopentanoic acid <=> [Dihydrolipoyllysine-residue (2-methylpropanoyl)transferase] S-(2-methylbutanoyl)dihydrolipoyllysine. (S)-3-Methyl-2-oxopentanoic acid + Enzyme N6-(lipoyl)lysine <=> [Dihydrolipoyllysine-residue (2-methylpropanoyl)transferase] S-(2-methylbutanoyl)dihydrolipoyllysine + CO2 (R04225, EC 1.2.4.4). Catalysed by 2-oxoisovalerate dehydrogenase E1 component subunit alpha: bckdha.
- D-Fructose <=> D-Fructose 6-phosphate. ATP + D-Fructose <=> ADP + D-Fructose 6-phosphate (R00760, EC 2.7.1.1). Catalysed by hexokinase: LOC306735501, LOC306735973, LOC306738319, hk2, LOC306751883.
- D-Fructose 1-phosphate <=> Glycerone phosphate. D-Fructose 1-phosphate <=> Glycerone phosphate + D-Glyceraldehyde (R02568, EC 4.1.2.13). Catalysed by fructose-bisphosphate aldolase, class I: aldocb, LOC306742308, aldob, LOC306750392, aldoab.
- alpha-D-Glucose <=> beta-D-Glucose (R01602, EC 5.1.3.3). Catalysed by aldose 1-epimerase: galm.
- beta-D-Glucose <=> beta-D-Glucose 6-phosphate. ATP + beta-D-Glucose <=> ADP + beta-D-Glucose 6-phosphate (R01600, EC 2.7.1.1). Catalysed by hexokinase: LOC306735501, LOC306735973, LOC306738319, hk2, LOC306751883.
- alpha-D-Glucose 6-phosphate <=> alpha-D-Glucose. alpha-D-Glucose 6-phosphate + H2O <=> alpha-D-Glucose + Orthophosphate (R01788, EC 3.1.3.9). Catalysed by glucose-6-phosphatase: g6pc1a.2 (306733204).
- (Man)1 (Ser/Thr)1 <=> (GlcNAc)1 (Man)1 (Ser/Thr)1. UDP-N-acetyl-D-glucosamine + G13027 <=> UDP + G13026 (R07619, EC 2.4.1.-). Catalysed by beta-1,2-N-acetylglucosaminyltransferase: pomgnt1 (306739347).
- CMP <=> Cytidine. CMP + H2O <=> Cytidine + Orthophosphate (R00511, EC 3.1.3.5). Catalysed by 5'-nucleotidase: LOC306734826, LOC306735362, nt5c2b, nt5c2a, nt5c1aa, nt5c2l1, nt5m.
- CMP <=> Cytidine. ATP + Cytidine <=> ADP + CMP (R00513, EC 2.7.1.48). Catalysed by uridine kinase: LOC306734345 (306734345), uck2b (306736125), uck2a (306738609), uckl1a (306743067), LOC306743882 (306743882), uck1 (306751678).
- CMP <=> Cytidine. UTP + Cytidine <=> UDP + CMP (R00516). Catalysed by uridine kinase: LOC306734345, uck2b, uck2a, uckl1a, LOC306743882, uck1.
- CMP <=> Cytidine. GTP + Cytidine <=> GDP + CMP (R00517, EC 2.7.1.48). Catalysed by uridine kinase: LOC306734345, uck2b, uck2a, uckl1a, LOC306743882, uck1.
- CMP <=> Cytidine. dATP + Cytidine <=> dADP + CMP (R01548). Catalysed by uridine kinase: LOC306734345, uck2b, uck2a, uckl1a, LOC306743882, uck1.
- CMP <=> Cytidine. dGTP + Cytidine <=> dGDP + CMP (R02091). Catalysed by uridine kinase: LOC306734345, uck2b, uck2a, uckl1a, LOC306743882, uck1.
- CMP <=> Cytidine. dCTP + Cytidine <=> dCDP + CMP (R02371). Catalysed by uridine kinase: LOC306734345, uck2b, uck2a, uckl1a, LOC306743882, uck1.
- CMP <=> Cytidine. dUTP + Cytidine <=> dUDP + CMP (R02372). Catalysed by uridine kinase: LOC306734345, uck2b, uck2a, uckl1a, LOC306743882, uck1.
- CDP <=> CMP. ATP + CMP <=> ADP + CDP (R00512, EC 2.7.4.14). Catalysed by UMP-CMP kinase: cmpk.
- dUDP <=> dUMP. ATP + dUMP <=> ADP + dUDP (R02098, EC 2.7.4.9). Catalysed by dTMP kinase: dtymk.
- D-Proline <=> 1-Pyrroline-2-carboxylate. D-Proline + Oxygen <=> 1-Pyrroline-2-carboxylate + Hydrogen peroxide (R02894, EC 1.4.3.3). Catalysed by D-amino-acid oxidase: LOC306740248.
- Cadaverine <=> 5-Aminopentanal. Cadaverine + H2O + Oxygen <=> 5-Aminopentanal + Ammonia + Hydrogen peroxide (R06740, EC 1.4.3.21). Catalysed by primary-amine oxidase: aoc2 (306749483).
- D-Serine <=> Pyruvate. D-Serine <=> Pyruvate + Ammonia (R00221, EC 4.3.1.18). Catalysed by D-serine ammonia-lyase: LOC306738719 (306738719).
- L-Serine <=> L-Cysteine. L-Serine + Hydrogen sulfide <=> L-Cysteine + H2O (R00891, EC 4.2.1.22). Catalysed by cystathionine beta-synthase: cbsa.
- Chitin <=> N-Acetyl-D-glucosamine. Chitin + H2O <=> N-Acetyl-D-glucosamine + Chitin (R01206, EC 3.2.1.14). Catalysed by chitinase: LOC306737224 (306737224).
- Chitin <=> Chitobiose. Chitin + H2O <=> Chitobiose + Chitin (R02334, EC 3.2.1.14). Catalysed by chitinase: LOC306737224.
- Uroporphyrinogen I <=> Coproporphyrinogen I. Uroporphyrinogen I <=> Coproporphyrinogen I + 4 CO2 (R04972, EC 4.1.1.37). Catalysed by uroporphyrinogen decarboxylase: urod.
- alpha-D-Ribose 1-phosphate <=> D-Ribose 5-phosphate (R01057, EC 5.4.2.2). Catalysed by phosphoglucomutase: pgm1, LOC306748572.
- UMP <=> Uridine. UMP + H2O <=> Uridine + Orthophosphate (R00963, EC 3.1.3.5). Catalysed by 5'-nucleotidase: LOC306734826, LOC306735362, nt5c2b, nt5c2a, nt5c1aa, nt5c2l1, nt5m.
- UMP <=> Uridine. UTP + Uridine <=> UDP + UMP (R00967). Catalysed by uridine kinase: LOC306734345, uck2b, uck2a, uckl1a, LOC306743882, uck1.
- UMP <=> Uridine. GTP + Uridine <=> GDP + UMP (R00968, EC 2.7.1.48). Catalysed by uridine kinase: LOC306734345, uck2b, uck2a, uckl1a, LOC306743882, uck1.
- UMP <=> Uridine. ITP + Uridine <=> IDP + UMP (R00970). Catalysed by uridine kinase: LOC306734345, uck2b, uck2a, uckl1a, LOC306743882, uck1.
- UMP <=> Uridine. dGTP + Uridine <=> dGDP + UMP (R01880). Catalysed by uridine kinase: LOC306734345, uck2b, uck2a, uckl1a, LOC306743882, uck1.
- UMP <=> Uridine. dTTP + Uridine <=> dTDP + UMP (R02097). Catalysed by uridine kinase: LOC306734345, uck2b, uck2a, uckl1a, LOC306743882, uck1.
- UMP <=> Uridine. dCTP + Uridine <=> dCDP + UMP (R02327). Catalysed by uridine kinase: LOC306734345, uck2b, uck2a, uckl1a, LOC306743882, uck1.
- UMP <=> Uridine. dUTP + Uridine <=> dUDP + UMP (R02332). Catalysed by uridine kinase: LOC306734345, uck2b, uck2a, uckl1a, LOC306743882, uck1.
- 1-Phosphatidyl-D-myo-inositol <=> Inositol 1-phosphate. 1-Phosphatidyl-D-myo-inositol + H2O <=> Inositol 1-phosphate + 1,2-Diacyl-sn-glycerol (R03332, EC 3.1.4.11). Catalysed by phosphatidylinositol phospholipase C, gamma-1: LOC306739029, plcg1; phosphatidylinositol phospholipase C, delta: LOC306733078, LOC306748114, plcd3a, plcd1a, plcd4a; phosphatidylinositol phospholipase C, beta: plcb3, plcb1l, plcb4b, plcb2, LOC306747238; phosphatidylinositol phospholipase C, gamma-2: plcg2.
- Inositol 1-phosphate <=> myo-Inositol. Inositol 1-phosphate + H2O <=> myo-Inositol + Orthophosphate (R01185, EC 3.1.3.25). Catalysed by myo-inositol-1(or 4)-monophosphatase: LOC306734058, LOC306750525, LOC306750527.
- myo-Inositol + CDP-diacylglycerol <=> 1-Phosphatidyl-D-myo-inositol. CDP-diacylglycerol + myo-Inositol <=> CMP + 1-Phosphatidyl-D-myo-inositol (R01802, EC 2.7.8.11). Catalysed by CDP-diacylglycerol--inositol 3-phosphatidyltransferase: LOC306750035 (306750035), LOC306750322 (306750322).
- 1-Phosphatidyl-D-myo-inositol <=> 1-Phosphatidyl-1D-myo-inositol 3-phosphate. ATP + 1-Phosphatidyl-D-myo-inositol <=> ADP + 1-Phosphatidyl-1D-myo-inositol 3-phosphate (R03362, EC 2.7.1.137, 2.7.1.154). Catalysed by phosphatidylinositol 3-kinase: pik3c3 (306734678); phosphatidylinositol-4-phosphate 3-kinase: pik3c2b (306736772), pik3c2a (306741506).
- 1-Phosphatidyl-D-myo-inositol <=> 1-Phosphatidyl-1D-myo-inositol 3-phosphate. 1-Phosphatidyl-1D-myo-inositol 3-phosphate + H2O <=> 1-Phosphatidyl-D-myo-inositol + Orthophosphate (R03363, EC 3.1.3.67). Catalysed by phosphatidylinositol-3,4,5-trisphosphate 3-phosphatase and dual-specificity protein phosphatase PTEN: ptena (306746717), ptenb (306753676).
- 1-Phosphatidyl-D-myo-inositol <=> 1-Phosphatidyl-1D-myo-inositol 4-phosphate. 1-Phosphatidyl-1D-myo-inositol 4-phosphate + H2O <=> 1-Phosphatidyl-D-myo-inositol + Orthophosphate (R11680, EC 3.1.3.-). Catalysed by phosphatidylinositol 4-phosphatase: sacm1lb (306745109), sacm1la (306748521); phosphatidylinositol 4-phosphatase: inpp5f (306747268).
- 1-Phosphatidyl-1D-myo-inositol 4-phosphate <=> 1-Phosphatidyl-D-myo-inositol 4,5-bisphosphate. 1-Phosphatidyl-D-myo-inositol 4,5-bisphosphate + H2O <=> 1-Phosphatidyl-1D-myo-inositol 4-phosphate + Orthophosphate (R04404, EC 3.1.3.36). Catalysed by synaptojanin: synj1 (306753509).
- 1-Phosphatidyl-1D-myo-inositol 4-phosphate <=> 1-Phosphatidyl-1D-myo-inositol 3,4-bisphosphate. ATP + 1-Phosphatidyl-1D-myo-inositol 4-phosphate <=> ADP + 1-Phosphatidyl-1D-myo-inositol 3,4-bisphosphate (R05795, EC 2.7.1.154). Catalysed by phosphatidylinositol-4-phosphate 3-kinase: pik3c2b, pik3c2a.
- 1-Phosphatidyl-1D-myo-inositol 3,4-bisphosphate <=> 1-Phosphatidyl-1D-myo-inositol 3-phosphate. 1-Phosphatidyl-1D-myo-inositol 3,4-bisphosphate + H2O <=> 1-Phosphatidyl-1D-myo-inositol 3-phosphate + Orthophosphate (R07299, EC 3.1.3.66). Catalysed by inositol polyphosphate-4-phosphatase: inpp4b, inpp4aa, LOC306752821.
- (GlcN)1 (Ino(acyl)-P)1 (Man)4 (EtN)1 (P)1 <=> (GlcN)1 (Ino(acyl)-P)1 (Man)4 (EtN)2 (P)2. Phosphatidylethanolamine + G00140 <=> 1,2-Diacyl-sn-glycerol + G00141 (R05923, EC 2.7.-.-). Catalysed by GPI ethanolamine phosphate transferase 2/3 subunit F: pigf.
- (GlcN)1 (Ino(acyl)-P)1 (Man)4 (EtN)2 (P)2 <=> (GlcN)1 (Ino(acyl)-P)1 (Man)4 (EtN)3 (P)3. Phosphatidylethanolamine + G00141 <=> 1,2-Diacyl-sn-glycerol + G00151 (R05924, EC 2.7.-.-). Catalysed by GPI ethanolamine phosphate transferase 2/3 subunit F: pigf.
- Sucrose <=> D-Glucose + D-Fructose. Sucrose + H2O <=> D-Fructose + D-Glucose (R00801, EC 3.2.1.20). Catalysed by lysosomal alpha-glucosidase: gaa2 (306738270); neutral alpha-glucosidase C: ganc (306738024).
- D-Glucose 1-phosphate <=> alpha-D-Glucose 1,6-bisphosphate. 3-Phospho-D-glyceroyl phosphate + D-Glucose 1-phosphate <=> 3-Phospho-D-glycerate + alpha-D-Glucose 1,6-bisphosphate (R01660, EC 2.7.1.106). Catalysed by glucose-1,6-bisphosphate synthase: pgm2l1 (306742575).
- D-Glucuronolactone <=> D-Glucarate. D-Glucuronolactone + NAD+ + 2 H2O <=> D-Glucarate + NADH + H+ (R02957, EC 1.2.1.3). Catalysed by aldehyde dehydrogenase family 9 member A1: aldh9a1a.1, aldh9a1b.
- L-Arabitol <=> L-Arabinose. L-Arabitol + NAD+ <=> L-Arabinose + NADH + H+ (R01758, EC 1.1.1.21). Catalysed by aldehyde reductase: LOC306752041 (306752041).
- L-Arabitol <=> L-Arabinose. L-Arabitol + NADP+ <=> L-Arabinose + NADPH + H+ (R01759, EC 1.1.1.21). Catalysed by aldehyde reductase: LOC306752041.
- (GlcNAc)3 (Man)3 (Asn)1 <=> (GlcNAc)3 (LFuc)1 (Man)3 (Asn)1. GDP-L-fucose + G00014 <=> GDP + G10770 (R09319, EC 2.4.1.68). Catalysed by glycoprotein 6-alpha-L-fucosyltransferase: fut8b.
- Indole-3-acetaldehyde <=> Indole-3-acetate. Indole-3-acetaldehyde + NAD+ + H2O <=> Indole-3-acetate + NADH + H+ (R02678, EC 1.2.1.3). Catalysed by aldehyde dehydrogenase family 9 member A1: aldh9a1a.1, aldh9a1b.
- L-Kynurenine <=> 4-(2-Aminophenyl)-2,4-dioxobutanoate. L-Kynurenine + 2-Oxoglutarate <=> 4-(2-Aminophenyl)-2,4-dioxobutanoate + L-Glutamate (R01956, EC 2.6.1.7). Catalysed by kynurenine---oxoglutarate transaminase / cysteine-S-conjugate beta-lyase / glutamine---phenylpyruvate transaminase: LOC306739352, LOC306751724, LOC306751727; kynurenine/2-aminoadipate aminotransferase: aadat.
- 3-Hydroxyanthranilate <=> Cinnavalininate. 2 3-Hydroxyanthranilate + 4 Oxygen <=> Cinnavalininate + 2 Superoxide + 2 Hydrogen peroxide + 2 H+ (R02670, EC 1.11.1.6). Catalysed by catalase: cat (306741701).
- Nicotinate D-ribonucleotide <=> Nicotinate D-ribonucleoside. Nicotinate D-ribonucleotide + H2O <=> Nicotinate D-ribonucleoside + Orthophosphate (R03346, EC 3.1.3.5). Catalysed by 5'-nucleotidase: LOC306734826, LOC306735362, nt5c2b, nt5c2a, nt5c1aa, nt5c2l1, nt5m.
- NAD+ <=> Nicotinamide. NAD+ + Histone N6-acetyl-L-lysine + H2O <=> Nicotinamide + Histone-L-lysine + O-Acetyl-ADP-ribose + H+ (R10633, EC 2.3.1.286). Catalysed by NAD-dependent protein deacetylase sirtuin 3: LOC306740913 (306740913); NAD-dependent protein deacetylase sirtuin 5: LOC306736321 (306736321), LOC306738702 (306738702).
- NAD+ <=> Nicotinamide. NAD+ + Protein N6-acetyl-L-lysine + H2O <=> Nicotinamide + Protein lysine + O-Acetyl-ADP-ribose + H+ (R10634, EC 2.3.1.286). Catalysed by NAD-dependent protein deacetylase sirtuin 3: LOC306740913; NAD-dependent protein deacetylase sirtuin 5: LOC306736321, LOC306738702.
- NAD+ <=> NADP+. NADPH + NAD+ + H+ <=> NADP+ + NADH + H+ (R13176, EC 7.1.1.1). Catalysed by proton-translocating NAD(P)+ transhydrogenase: nnt2 (306735982), nnt (306751816).
- dGDP <=> dGTP. dGTP + Pyruvate <=> dGDP + Phosphoenolpyruvate (R01858, EC 2.7.1.40). Catalysed by pyruvate kinase: pkma, pkmb.
- dCDP <=> dCMP. ATP + dCMP <=> ADP + dCDP (R01665, EC 2.7.4.14). Catalysed by UMP-CMP kinase: cmpk.
- Links Enzyme N6-(lipoyl)lysine + 4-Methyl-2-oxopentanoate and [Dihydrolipoyllysine-residue (2-methylpropanoyl)transferase] S-(3-methylbutanoyl)dihydrolipoyllysine. 4-Methyl-2-oxopentanoate + Enzyme N6-(lipoyl)lysine <=> [Dihydrolipoyllysine-residue (2-methylpropanoyl)transferase] S-(3-methylbutanoyl)dihydrolipoyllysine + CO2 (R01702, EC 1.2.4.4). Catalysed by 2-oxoisovalerate dehydrogenase E1 component subunit alpha: bckdha.
- L-Arginine <=> N(omega)-Hydroxyarginine. L-Arginine + Oxygen + NADPH + H+ <=> N(omega)-Hydroxyarginine + NADP+ + H2O (R00558, EC 1.14.13.39). Catalysed by nitric-oxide synthase, brain: nos1 (306740467).
- N(omega)-Hydroxyarginine <=> Nitric oxide. NADPH + 2 N(omega)-Hydroxyarginine + 2 Oxygen + H+ <=> NADP+ + 2 Nitric oxide + 2 L-Citrulline + 2 H2O (R00111, EC 1.14.13.39). Catalysed by nitric-oxide synthase, brain: nos1.
- 4-Guanidinobutanoate <=> 4-Aminobutanoate. L-Arginine + 4-Aminobutanoate <=> L-Ornithine + 4-Guanidinobutanoate (R01989, EC 2.1.4.1). Catalysed by glycine amidinotransferase: LOC306735062, LOC306736012.
- D-Arginine <=> 5-Guanidino-2-oxopentanoate. D-Arginine + H2O + Oxygen <=> 5-Guanidino-2-oxopentanoate + Ammonia + Hydrogen peroxide (R02923, EC 1.4.3.3). Catalysed by D-amino-acid oxidase: LOC306740248.
- L-Citrulline <=> L-Arginine. 2 L-Arginine + 4 Oxygen + 3 NADPH + 3 H+ <=> 2 Nitric oxide + 2 L-Citrulline + 3 NADP+ + 4 H2O (R00557, EC 1.14.13.39). Catalysed by nitric-oxide synthase, brain: nos1.
- Pregnenolone <=> 3beta-Hydroxypregn-5-en-20-one sulfate. Pregnenolone + Sulfate <=> 3beta-Hydroxypregn-5-en-20-one sulfate + H2O (R08942, EC 3.1.6.2). Catalysed by steryl-sulfatase: sts.
- Dehydroepiandrosterone <=> Dehydroepiandrosterone sulfate. Dehydroepiandrosterone sulfate + H2O <=> Dehydroepiandrosterone + Sulfate (R03404, EC 3.1.6.2). Catalysed by steryl-sulfatase: sts.
- Estrone <=> Estradiol-17beta. Estradiol-17beta + NAD+ <=> Estrone + NADH + H+ (R02352, EC 1.1.1.62). Catalysed by 17beta-estradiol 17-dehydrogenase: hsd17b1 (306750443).
- Estriol <=> 16alpha-Hydroxyestrone. Estriol + NAD+ <=> 16alpha-Hydroxyestrone + NADH + H+ (R04681, EC 1.1.1.62). Catalysed by 17beta-estradiol 17-dehydrogenase: hsd17b1.
- Estriol <=> 16alpha-Hydroxyestrone. Estriol + NADP+ <=> 16alpha-Hydroxyestrone + NADPH + H+ (R04682, EC 1.1.1.62). Catalysed by 17beta-estradiol 17-dehydrogenase: hsd17b1.
- Estrone <=> Estradiol-17beta. Estradiol-17beta + NADP+ <=> Estrone + NADPH + H+ (R02353, EC 1.1.1.62). Catalysed by 17beta-estradiol 17-dehydrogenase: hsd17b1.
- Estrone <=> 16alpha-Hydroxyestrone. Estrone + H+ + Oxygen + NADPH <=> 16alpha-Hydroxyestrone + NADP+ + H2O (R02356, EC 1.14.14.1). Catalysed by cytochrome P450 family 3 subfamily A: LOC306738140, LOC306738234.
- Thymidine <=> dTMP. ATP + Thymidine <=> ADP + dTMP (R01567, EC 2.7.1.21). Catalysed by thymidine kinase: tk1 (306737842).
- Thymidine <=> dTMP. dTMP + H2O <=> Thymidine + Orthophosphate (R01569, EC 3.1.3.5, 3.1.3.89). Catalysed by 5'-nucleotidase: LOC306734826, LOC306735362, nt5c2b, nt5c2a, nt5c1aa, nt5c2l1, nt5m; 5'-deoxynucleotidase: hddc2.
- (GalNAc)1 (GlcNAc)1 (Ser/Thr)1 <=> (Gal)1 (GalNAc)1 (GlcNAc)1 (Ser/Thr)1. UDP-D-galactose + G00031 <=> UDP + G00032 (R07628, EC 2.4.1.-). Catalysed by beta-1,4-galactosyltransferase 5: b4galt5.
- Maltose <=> D-Glucose. Maltose + H2O <=> 2 D-Glucose (R00028, EC 3.2.1.20). Catalysed by lysosomal alpha-glucosidase: gaa2; neutral alpha-glucosidase C: ganc.
- 6-Pyruvoyltetrahydropterin <=> 6-Lactoyl-5,6,7,8-tetrahydropterin. 6-Lactoyl-5,6,7,8-tetrahydropterin + NADP+ <=> 6-Pyruvoyltetrahydropterin + NADPH + H+ (R04285, EC 1.1.1.21). Catalysed by aldehyde reductase: LOC306752041.
- Tetrahydrobiopterin <=> Dihydrobiopterin. Dihydrobiopterin + NADH + H+ <=> Tetrahydrobiopterin + NAD+ (R01793, EC 1.5.1.34). Catalysed by dihydropteridine reductase: qdpra (306746220).
- Tetrahydrobiopterin <=> Dihydrobiopterin. Dihydrobiopterin + NADPH + H+ <=> Tetrahydrobiopterin + NADP+ (R01794, EC 1.5.1.34). Catalysed by dihydropteridine reductase: qdpra.
- Tetrahydrobiopterin <=> 6-(1'-Hydroxy-2'-oxopropyl)-tetrahydropterin. Tetrahydrobiopterin + NADP+ <=> 6-(1'-Hydroxy-2'-oxopropyl)-tetrahydropterin + NADPH + H+ (R11764, EC 1.1.1.21). Catalysed by aldehyde reductase: LOC306752041.
- Tyramine <=> 4-Hydroxyphenylacetaldehyde. Tyramine + H2O + Oxygen <=> 4-Hydroxyphenylacetaldehyde + Ammonia + Hydrogen peroxide (R02382, EC 1.4.3.21). Catalysed by primary-amine oxidase: aoc2.
- Very-long-chain acyl-CoA <=> Very-long-chain trans-2,3-dehydroacyl-CoA. Very-long-chain acyl-CoA + NADP+ <=> Very-long-chain trans-2,3-dehydroacyl-CoA + NADPH + H+ (R10828, EC 1.3.1.93). Catalysed by very-long-chain enoyl-CoA reductase: tecrb (306737368), tecra (306749938).
- 1,3-Diaminopropane <=> 3-Aminopropanal. 1,3-Diaminopropane + Oxygen + H2O <=> 3-Aminopropanal + Ammonia + Hydrogen peroxide (R03139, EC 1.4.3.21). Catalysed by primary-amine oxidase: aoc2.
- Sphinganine <=> Sphinganine 1-phosphate. ATP + Sphinganine <=> ADP + Sphinganine 1-phosphate (R02976, EC 2.7.1.91). Catalysed by sphingosine kinase: sphk2, sphk1.
- Sphinganine <=> Dihydroceramide. Dihydroceramide + H2O <=> Fatty acid + Sphinganine (R06518, EC 3.5.1.23). Catalysed by dihydroceramidase: acer3 (306732882); acid ceramidase: asah1b.
- Sphinganine <=> Sphinganine 1-phosphate. Sphinganine 1-phosphate + H2O <=> Sphinganine + Orthophosphate (R06520, EC 3.1.3.4). Catalysed by phospholipid phosphatase: LOC306734447, plpp2b, plpp3, LOC306740495, LOC306748014, ppap2d, plpp1a.
- Phytosphingosine <=> Phytoceramide. Phytoceramide + H2O <=> Fatty acid + Phytosphingosine (R06528, EC 3.5.1.23). Catalysed by acid ceramidase: asah1b.
- N-Acylsphingosine <=> Ceramide 1-phosphate. ATP + N-Acylsphingosine <=> ADP + Ceramide 1-phosphate (R01495, EC 2.7.1.138). Catalysed by ceramide kinase: LOC306741339 (306741339), LOC306743267 (306743267).
- Sphingosine <=> Sphingosine 1-phosphate. Sphingosine 1-phosphate + H2O <=> Sphingosine + Orthophosphate (R06521, EC 3.1.3.4). Catalysed by phospholipid phosphatase: LOC306734447, plpp2b, plpp3, LOC306740495, LOC306748014, ppap2d, plpp1a.
- Sphingosine <=> Psychosine. Psychosine + H2O <=> D-Galactose + Sphingosine (R13179, EC 3.2.1.46). Catalysed by galactosylceramidase: galcb (306739294).
- N-Acylsphingosine <=> Glucosylceramide. Glucosylceramide + H2O <=> D-Glucose + N-Acylsphingosine (R01498, EC 3.2.1.45). Catalysed by non-lysosomal glucosylceramidase: gba2 (306733768).
- N-Acylsphingosine <=> Sphingomyelin. Sphingomyelin + H2O <=> N-Acylsphingosine + Choline phosphate (R02541, EC 3.1.4.12). Catalysed by sphingomyelin phosphodiesterase: smpd1 (306753927); sphingomyelin phosphodiesterase 3: smpd3 (306740898).
- N-Acylsphingosine <=> Galactosylceramide. Galactosylceramide + H2O <=> D-Galactose + N-Acylsphingosine (R03617, EC 3.2.1.46). Catalysed by galactosylceramidase: galcb.
- Galactosylceramide <=> GM4. Galactosylceramide + N-Acetylneuraminate <=> GM4 + H2O (R04018, EC 3.2.1.18). Catalysed by sialidase-2/3/4: LOC306752485 (306752485).
- Galactosylceramide <=> Sulfatide. Sulfatide + H2O <=> Galactosylceramide + Sulfate (R04856, EC 3.1.6.8). Catalysed by arylsulfatase A: arsa (306741051).
- N-Acylsphingosine <=> Ceramide 1-phosphate. Ceramide 1-phosphate + H2O <=> N-Acylsphingosine + Orthophosphate (R06522, EC 3.1.3.4). Catalysed by phospholipid phosphatase: LOC306734447, plpp2b, plpp3, LOC306740495, LOC306748014, ppap2d, plpp1a.
- N-Acylsphingosine <=> Sphingomyelin. N-Acylsphingosine + Phosphatidylcholine <=> Sphingomyelin + 1,2-Diacyl-sn-glycerol (R08969, EC 2.7.8.27). Catalysed by sphingomyelin synthase / ceramide phosphoethanolamine synthase / phosphatidylethanolamine phospholipase C: sgms2a (306737877), sgms1a (306746784).
- (GlcNAc)2 (Man)5 (Asn)1 <=> (GlcNAc)3 (Man)5 (Asn)1. UDP-N-acetyl-D-glucosamine + G00012 <=> UDP + G00013 (R05983, EC 2.4.1.101). Catalysed by alpha-1,3-mannosyl-glycoprotein beta-1,2-N-acetylglucosaminyltransferase: mgat1a (306744287).
- Dopamine <=> 3,4-Dihydroxyphenylacetaldehyde. Dopamine + H2O + Oxygen <=> 3,4-Dihydroxyphenylacetaldehyde + Ammonia + Hydrogen peroxide (R04300, EC 1.4.3.21). Catalysed by primary-amine oxidase: aoc2.
- Dopamine <=> 3-Methoxytyramine. S-Adenosyl-L-methionine + Dopamine <=> S-Adenosyl-L-homocysteine + 3-Methoxytyramine (R04301, EC 2.1.1.6). Catalysed by catechol O-methyltransferase: comtb (306736997), tomt (306742297).
- Homovanillate <=> 3,4-Dihydroxyphenylacetate. S-Adenosyl-L-methionine + 3,4-Dihydroxyphenylacetate <=> S-Adenosyl-L-homocysteine + Homovanillate (R03304, EC 2.1.1.6). Catalysed by catechol O-methyltransferase: comtb, tomt.
- 5-Oxoproline <=> L-Glutamate. ATP + 5-Oxoproline + 2 H2O <=> ADP + Orthophosphate + L-Glutamate (R00251, EC 3.5.2.9). Catalysed by 5-oxoprolinase (ATP-hydrolysing): oplah (306751039).
- Propanoate <=> Propanoyl-CoA. ATP + Propanoate + CoA <=> AMP + Diphosphate + Propanoyl-CoA (R00925, EC 6.2.1.1, 6.2.1.17). Catalysed by acetyl-CoA synthetase: LOC306733458, acss2l, acss2, LOC306746469; propionyl-CoA synthetase: acss3 (306752363).
- D-Tagatose 6-phosphate <=> D-Tagatose 1,6-bisphosphate. D-Tagatose 6-phosphate + ATP <=> D-Tagatose 1,6-bisphosphate + ADP (R03236, EC 2.7.1.11). Catalysed by 6-phosphofructokinase 1: pfkmb, LOC306738124, LOC306743659, pfkla, pfkpa.
- D-Tagatose 6-phosphate <=> D-Tagatose 1,6-bisphosphate. CTP + D-Tagatose 6-phosphate <=> CDP + D-Tagatose 1,6-bisphosphate (R03237, EC 2.7.1.11). Catalysed by 6-phosphofructokinase 1: pfkmb, LOC306738124, LOC306743659, pfkla, pfkpa.
- D-Tagatose 6-phosphate <=> D-Tagatose 1,6-bisphosphate. UTP + D-Tagatose 6-phosphate <=> UDP + D-Tagatose 1,6-bisphosphate (R03238, EC 2.7.1.11). Catalysed by 6-phosphofructokinase 1: pfkmb, LOC306738124, LOC306743659, pfkla, pfkpa.
- D-Tagatose 6-phosphate <=> D-Tagatose 1,6-bisphosphate. ITP + D-Tagatose 6-phosphate <=> IDP + D-Tagatose 1,6-bisphosphate (R03239, EC 2.7.1.11). Catalysed by 6-phosphofructokinase 1: pfkmb, LOC306738124, LOC306743659, pfkla, pfkpa.
- myo-Inositol 4-phosphate <=> myo-Inositol. myo-Inositol 4-phosphate + H2O <=> myo-Inositol + Orthophosphate (R01186, EC 3.1.3.25). Catalysed by myo-inositol-1(or 4)-monophosphatase: LOC306734058, LOC306750525, LOC306750527.
- D-myo-Inositol 1,4,5-trisphosphate <=> 1D-myo-Inositol 1,3,4,5-tetrakisphosphate. 1D-myo-Inositol 1,3,4,5-tetrakisphosphate + H2O <=> D-myo-Inositol 1,4,5-trisphosphate + Orthophosphate (R03434, EC 3.1.3.62). Catalysed by multiple inositol-polyphosphate phosphatase / 2,3-bisphosphoglycerate 3-phosphatase: minpp1a, LOC306746574.
- 1D-myo-Inositol 1,3,4,5-tetrakisphosphate <=> 1D-myo-Inositol 1,3,4-trisphosphate. ATP + 1D-myo-Inositol 1,3,4-trisphosphate <=> ADP + 1D-myo-Inositol 1,3,4,5-tetrakisphosphate (R03428, EC 2.7.1.159). Catalysed by inositol-1,3,4-trisphosphate 5/6-kinase / inositol-tetrakisphosphate 1-kinase: LOC306735180, LOC306742341.
- 4-Aminobutyraldehyde <=> 4-Aminobutanoate. 4-Aminobutyraldehyde + NADP+ + H2O <=> 4-Aminobutanoate + NADPH + H+ (R01986, EC 1.2.1.3). Catalysed by aldehyde dehydrogenase family 9 member A1: aldh9a1a.1, aldh9a1b.
- 4-Aminobutyraldehyde <=> 4-Aminobutanoate. 4-Aminobutyraldehyde + NAD+ + H2O <=> 4-Aminobutanoate + NADH + H+ (R02549, EC 1.2.1.3). Catalysed by aldehyde dehydrogenase family 9 member A1: aldh9a1a.1, aldh9a1b.
- N-Methylputrescine <=> 1-Methylpyrrolinium. N-Methylputrescine + Oxygen + H+ <=> 1-Methylpyrrolinium + Hydrogen peroxide + Ammonia (R04027, EC 1.4.3.21). Catalysed by primary-amine oxidase: aoc2.
- L-Adrenaline <=> L-Metanephrine. S-Adenosyl-L-methionine + L-Adrenaline <=> S-Adenosyl-L-homocysteine + L-Metanephrine (R02920, EC 2.1.1.6). Catalysed by catechol O-methyltransferase: comtb, tomt.
- 3,4-Dihydroxyphenylethyleneglycol <=> 3-Methoxy-4-hydroxyphenylethyleneglycol. S-Adenosyl-L-methionine + 3,4-Dihydroxyphenylethyleneglycol <=> S-Adenosyl-L-homocysteine + 3-Methoxy-4-hydroxyphenylethyleneglycol (R04881, EC 2.1.1.6). Catalysed by catechol O-methyltransferase: comtb, tomt.
- 3,4-Dihydroxymandelate <=> 3-Methoxy-4-hydroxymandelate. S-Adenosyl-L-methionine + 3,4-Dihydroxymandelate <=> S-Adenosyl-L-homocysteine + 3-Methoxy-4-hydroxymandelate (R04887, EC 2.1.1.6). Catalysed by catechol O-methyltransferase: comtb, tomt.
- L-Noradrenaline <=> L-Normetanephrine. S-Adenosyl-L-methionine + L-Noradrenaline <=> S-Adenosyl-L-homocysteine + L-Normetanephrine (R02534, EC 2.1.1.6). Catalysed by catechol O-methyltransferase: comtb, tomt.
- 3'-Phosphoadenylyl sulfate <=> Adenylyl sulfate. 3'-Phosphoadenylyl sulfate + H2O <=> Adenylyl sulfate + Orthophosphate (R00508, EC 3.1.3.7). Catalysed by 3'(2'), 5'-bisphosphate nucleotidase: bpnt1 (306734692); Golgi-resident PAP phosphatase: bpnt2 (306733337).
- D-Galactose <=> Galactitol. D-Galactose + NADH + H+ <=> Galactitol + NAD+ (R01093, EC 1.1.1.21). Catalysed by aldehyde reductase: LOC306752041.
- D-Galactose <=> Galactitol. D-Galactose + NADPH + H+ <=> Galactitol + NADP+ (R01095, EC 1.1.1.21). Catalysed by aldehyde reductase: LOC306752041.
- UDP-alpha-D-galactose <=> Lactose. UDP-alpha-D-galactose + D-Glucose <=> UDP + Lactose (R00503, EC 2.4.1.22). Catalysed by beta-1,4-galactosyltransferase 2: b4galt2.
- Lactose <=> alpha-D-Glucose + D-Galactose. Lactose + H2O <=> alpha-D-Glucose + D-Galactose (R01678, EC 3.2.1.108, 3.2.1.23). Catalysed by lactase-phlorizin hydrolase: LOC306747850 (306747850); beta-galactosidase: glb1.
- Raffinose <=> Sucrose. Raffinose + H2O <=> D-Galactose + Sucrose (R01103, EC 3.2.1.22). Catalysed by alpha-galactosidase: gla (306745547).
- Melibiose <=> D-Glucose. Melibiose + H2O <=> D-Galactose + D-Glucose (R01101, EC 3.2.1.22). Catalysed by alpha-galactosidase: gla.
- D-Gal alpha 1->6D-Gal alpha 1->6D-Glucose <=> D-Galactose. D-Gal alpha 1->6D-Gal alpha 1->6D-Glucose + H2O <=> D-Galactose + Melibiose (R05549, EC 3.2.1.22). Catalysed by alpha-galactosidase: gla.
- Raffinose <=> Stachyose. Stachyose + H2O <=> Raffinose + D-Galactose (R03634, EC 3.2.1.22). Catalysed by alpha-galactosidase: gla.
- sn-Glycerol 3-phosphate <=> Glycerone phosphate. sn-Glycerol 3-phosphate + NAD+ <=> Glycerone phosphate + NADH + H+ (R00842, EC 1.1.1.8). Catalysed by glycerol-3-phosphate dehydrogenase (NAD+): LOC306736123 (306736123), LOC306743742 (306743742), LOC306753073 (306753073).
- 1-Organyl-2-lyso-sn-glycero-3-phosphocholine <=> 1-Radyl-2-acyl-sn-glycero-3-phosphocholine. 1-Radyl-2-acyl-sn-glycero-3-phosphocholine + H2O <=> 1-Organyl-2-lyso-sn-glycero-3-phosphocholine + Carboxylate (R07387, EC 3.1.1.4). Catalysed by secretory phospholipase A2: pla2g12a, pla2g12b, pla2g10, LOC306751162; cytosolic phospholipase A2: pla2g4ab; calcium-independent phospholipase A2: pla2g6.
- 2-Acetyl-1-alkyl-sn-glycero-3-phosphocholine <=> 1-Organyl-2-lyso-sn-glycero-3-phosphocholine. 2-Acetyl-1-alkyl-sn-glycero-3-phosphocholine + H2O <=> 1-Organyl-2-lyso-sn-glycero-3-phosphocholine + Acetate (R04452, EC 3.1.1.47). Catalysed by platelet-activating factor acetylhydrolase IB subunit beta/gamma: pafah1b3 (306744375), pafah1b2 (306754166).
- N-Acetyl-D-glucosamine 6-phosphate <=> D-Glucosamine 6-phosphate. N-Acetyl-D-glucosamine 6-phosphate + H2O <=> D-Glucosamine 6-phosphate + Acetate (R02059, EC 3.5.1.25). Catalysed by N-acetylglucosamine-6-phosphate deacetylase: amdhd2 (306749366).
- cis-4-Hydroxy-D-proline <=> 1-Pyrroline-4-hydroxy-2-carboxylate. cis-4-Hydroxy-D-proline + Oxygen <=> 1-Pyrroline-4-hydroxy-2-carboxylate + Hydrogen peroxide (R04221, EC 1.4.3.3). Catalysed by D-amino-acid oxidase: LOC306740248.
- Phytic acid <=> 1-Diphosinositol pentakisphosphate. ATP + Phytic acid <=> ADP + 1-Diphosinositol pentakisphosphate (R05799, EC 2.7.4.24). Catalysed by inositol-hexakisphosphate/diphosphoinositol-pentakisphosphate 1-kinase: ppip5k1b (306740880), ppip5k1a (306747347).
- 5-PP-InsP5 <=> 1D-myo-Inositol 1,5-bis(diphosphate) 2,3,4,6-tetrakisphosphate. ATP + 5-PP-InsP5 <=> ADP + 1D-myo-Inositol 1,5-bis(diphosphate) 2,3,4,6-tetrakisphosphate (R08964, EC 2.7.4.24). Catalysed by inositol-hexakisphosphate/diphosphoinositol-pentakisphosphate 1-kinase: ppip5k1b, ppip5k1a.
- Calcidiol <=> Secalciferol. Calcidiol + 2 Reduced adrenal ferredoxin + 2 H+ + Oxygen <=> Secalciferol + 2 Oxidized adrenal ferredoxin + H2O (R09516, EC 1.14.15.16). Catalysed by vitamin D3 24-hydroxylase: cyp24a1 (306736860).
- Calcitriol <=> Calcitetrol. Calcitriol + 2 Reduced adrenal ferredoxin + 2 H+ + Oxygen <=> Calcitetrol + 2 Oxidized adrenal ferredoxin + H2O (R09515, EC 1.14.15.16). Catalysed by vitamin D3 24-hydroxylase: cyp24a1.
- 1-Acylglycerol <=> 1,2-Diacyl-sn-glycerol. Acyl-CoA + 1-Acylglycerol <=> CoA + 1,2-Diacyl-sn-glycerol (R03755, EC 2.3.1.22). Catalysed by 2-acylglycerol O-acyltransferase 2: mogat2 (306733320).
- 1-Acylglycerol <=> 1,2-Diacyl-sn-glycerol. 2,3-Dehydroacyl-CoA + 1-Acylglycerol <=> CoA + 1,2-Diacyl-sn-glycerol (R03756, EC 2.3.1.22). Catalysed by 2-acylglycerol O-acyltransferase 2: mogat2.
- Lactosylceramide <=> Globotriaosylceramide. H2O + Globotriaosylceramide <=> D-Galactose + Lactosylceramide (R05961, EC 3.2.1.22). Catalysed by alpha-galactosidase: gla.
- GM3 <=> GM2. UDP-N-acetyl-D-galactosamine + GM3 <=> UDP + GM2 (R05939, EC 2.4.1.92). Catalysed by (N-Acetylneuraminyl)-galactosylglucosylceramide N-acetylgalactosaminyltransferase: b4galnt1b (306736317).
- GM2 <=> GM1. UDP-D-galactose + GM2 <=> UDP + GM1 (R05941, EC 2.4.1.62). Catalysed by ganglioside galactosyltransferase: b3galt4 (306743733).
- GD1a <=> GT1a. CMP-N-acetylneuraminate + GD1a <=> CMP + GT1a (R05943, EC 2.4.3.-). Catalysed by alpha-N-acetyl-neuraminate alpha-2,8-sialyltransferase (sialyltransferase 8E): st8sia5.
- GM2 <=> GM1. GM1 + H2O <=> GM2 + D-Galactose (R06010, EC 3.2.1.23). Catalysed by beta-galactosidase: glb1.
- GD3 <=> GD2. UDP-N-acetyl-D-galactosamine + GD3 <=> UDP + GD2 (R05946, EC 2.4.1.92). Catalysed by (N-Acetylneuraminyl)-galactosylglucosylceramide N-acetylgalactosaminyltransferase: b4galnt1b.
- GD2 <=> GD1b. UDP-D-galactose + GD2 <=> UDP + GD1b (R05948, EC 2.4.1.62). Catalysed by ganglioside galactosyltransferase: b3galt4.
- GT1b <=> GQ1b. CMP-N-acetylneuraminate + GT1b <=> CMP + GQ1b (R05950, EC 2.4.99.-). Catalysed by alpha-N-acetyl-neuraminate alpha-2,8-sialyltransferase (sialyltransferase 8E): st8sia5.
- GT3 <=> GT2. UDP-N-acetyl-D-galactosamine + GT3 <=> UDP + GT2 (R05952, EC 2.4.1.92). Catalysed by (N-Acetylneuraminyl)-galactosylglucosylceramide N-acetylgalactosaminyltransferase: b4galnt1b.
- GT2 <=> GT1c. UDP-D-galactose + GT2 <=> UDP + GT1c (R05953, EC 2.4.1.62). Catalysed by ganglioside galactosyltransferase: b3galt4.
- Choline phosphate <=> Choline. Choline phosphate + H2O <=> Choline + Orthophosphate (R06871, EC 3.1.3.75). Catalysed by phosphoethanolamine/phosphocholine phosphatase: LOC306749681 (306749681).
- Phosphatidylethanolamine <=> Phosphatidate. Phosphatidylethanolamine + H2O <=> Ethanolamine + Phosphatidate (R02051, EC 3.1.4.4). Catalysed by phospholipase D1/2: pld1a, pld1b, pld2; phospholipase D3/4: pld3.
- D-Glucose 6-phosphate <=> D-Glucose. ATP + D-Glucose <=> ADP + D-Glucose 6-phosphate (R00299, EC 2.7.1.1). Catalysed by hexokinase: LOC306735501, LOC306735973, LOC306738319, hk2, LOC306751883.
- D-Glucose 6-phosphate <=> D-Glucose. D-Glucose 6-phosphate + H2O <=> D-Glucose + Orthophosphate (R00303, EC 3.1.3.9). Catalysed by glucose-6-phosphatase: g6pc1a.2.
- D-Glucose 6-phosphate <=> 1D-myo-Inositol 3-phosphate (R07324, EC 5.5.1.4). Catalysed by myo-inositol-1-phosphate synthase: LOC306736378 (306736378).
- D-Ornithine <=> 5-Amino-2-oxopentanoic acid. D-Ornithine + H2O + Oxygen <=> 5-Amino-2-oxopentanoic acid + Ammonia + Hydrogen peroxide (R02457, EC 1.4.3.3). Catalysed by D-amino-acid oxidase: LOC306740248.
- Lactosylceramide <=> Glucosylceramide. Lactosylceramide + H2O <=> Glucosylceramide + D-Galactose (R03355, EC 3.2.1.23). Catalysed by beta-galactosidase: glb1.
- Lactosylceramide <=> GA2. UDP-N-acetyl-D-galactosamine + Lactosylceramide <=> UDP + GA2 (R05938, EC 2.4.1.92). Catalysed by (N-Acetylneuraminyl)-galactosylglucosylceramide N-acetylgalactosaminyltransferase: b4galnt1b.
- GA2 <=> Asialo-GM1. UDP-D-galactose + GA2 <=> UDP + Asialo-GM1 (R05956, EC 2.4.1.62). Catalysed by ganglioside galactosyltransferase: b3galt4.
- GM1b <=> GD1c. CMP-N-acetylneuraminate + GM1b <=> CMP + GD1c (R05958). Catalysed by alpha-N-acetyl-neuraminate alpha-2,8-sialyltransferase (sialyltransferase 8E): st8sia5.
